One subsystem of AGORA2 Enterococcus faecalis DS16, a genome-scale metabolic model of Enterococcus faecalis DS16, version 2.01: 176 reactions and 181 genes (part 2 of 2).

reaction | equation | compartment | EC | gene rule | PMID
Glycyl-L-proline transport via ABC system | ATP [cytosol] + Glycylproline [extracellular space] + H2O [cytosol] -> ADP [cytosol] + Glycylproline [cytosol] + H+ [cytosol] + phosphate [cytosol] | several | - | (UOC_RS16425 or UOC_RS07215) or (UOC_RS07205 or UOC_RS16415) or (UOC_RS16430 or UOC_RS07210) or (UOC_RS08055 or UOC_RS03815 or UOC_RS16410 or UOC_RS07190 or UOC_RS10075 or UOC_RS14660 or UOC_RS04785 or UOC_RS16330 or UOC_RS16140 or UOC_RS08060 or UOC_RS06740 or UOC_RS11425) | -
Glycyl-L-tyrosine transport via ABC system | ATP [cytosol] + Glycyl-L-tyrosine [extracellular space] + H2O [cytosol] -> ADP [cytosol] + Glycyl-L-tyrosine [cytosol] + H+ [cytosol] + phosphate [cytosol] | several | - | (UOC_RS07215 or UOC_RS16425) or (UOC_RS07205 or UOC_RS16415) or (UOC_RS07210 or UOC_RS16430) or (UOC_RS06740 or UOC_RS11425 or UOC_RS16140 or UOC_RS08060 or UOC_RS16330 or UOC_RS04785 or UOC_RS14660 or UOC_RS10075 or UOC_RS07190 or UOC_RS16410 or UOC_RS03815 or UOC_RS08055) | -
Glycine Reversible Transport via Proton Symport | Glycine [extracellular space] + H+ [extracellular space] <-> Glycine [cytosol] + H+ [cytosol] | several | - | 1158677.3.925_7.peg | -
guanine transport in via proton symport | Guanine [extracellular space] + H+ [extracellular space] -> Guanine [cytosol] + H+ [cytosol] | several | - | - | -
H2O Transport via Diffusion | H2O [extracellular space] <-> H2O [cytosol] | several | - | - | -
Heme transport via ABC system | ATP [cytosol] + H2O [cytosol] + Protoheme [extracellular space] -> ADP [cytosol] + H+ [cytosol] + Protoheme [cytosol] + phosphate [cytosol] | several | 3.6.3.41 | - | -
Mercury (Hg+2) ABC transporter | ATP [cytosol] + H2O [cytosol] + Hg2+ [cytosol] -> ADP [cytosol] + H+ [cytosol] + Hg2+ [extracellular space] + phosphate [cytosol] | several | - | UOC_RS09870 or UOC_RS07040 or UOC_RS05160 or UOC_RS14180 or UOC_RS06425 | -
L-histidine reversible transport via proton symport | H+ [extracellular space] + L-histidine [extracellular space] <-> H+ [cytosol] + L-histidine [cytosol] | several | - | - | -
Hydroxymethylpyrimidine transport via ABC | 4-Amino-5-hydroxymethyl-2-methylpyrimidine [extracellular space] + ATP [cytosol] + H2O [cytosol] -> 4-Amino-5-hydroxymethyl-2-methylpyrimidine [cytosol] + ADP [cytosol] + H+ [cytosol] + phosphate [cytosol] | several | - | 1158677.3.2203_26.peg | -
Hypoxanthine Transport | Hypoxanthine [extracellular space] <-> Hypoxanthine [cytosol] | several | - | UOC_RS07875 or UOC_RS15715 | -
L-isoleucine reversible transport via proton symport | H+ [extracellular space] + L-isoleucine [extracellular space] <-> H+ [cytosol] + L-isoleucine [cytosol] | several | - | UOC_RS04505 | -
Transport of L-Isoleucine  via Sodium Symport | L-isoleucine [extracellular space] + Sodium [extracellular space] -> L-isoleucine [cytosol] + Sodium [cytosol] | several | - | 1158677.3.240_27.peg | -
Lactulose transport via proton symport | H+ [extracellular space] + Lactulose [extracellular space] <-> H+ [cytosol] + Lactulose [cytosol] | several | - | - | -
lactose transport via ABC system (import) | ATP [cytosol] + H2O [cytosol] + Lactose [extracellular space] -> ADP [cytosol] + H+ [cytosol] + Lactose [cytosol] + phosphate [cytosol] | several | - | - | -
L-leucine reversible transport via proton symport | H+ [extracellular space] + L-leucine [extracellular space] <-> H+ [cytosol] + L-leucine [cytosol] | several | - | UOC_RS04505 | -
Transport of L-Leucine via Sodium Symport | L-leucine [extracellular space] + Sodium [extracellular space] -> L-leucine [cytosol] + Sodium [cytosol] | several | - | 1158677.3.240_27.peg | -
L-lysine reversible transport via proton symport | H+ [extracellular space] + L-lysine [extracellular space] <-> H+ [cytosol] + L-lysine [cytosol] | several | - | 1158677.3.243_25.peg or 1158677.3.244_27.peg | -
L-Lactate Reversible Transport via Proton Symport | H+ [extracellular space] + L-lactate [extracellular space] <-> H+ [cytosol] + L-lactate [cytosol] | several | - | - | -
maltohexaose transport via ABC system | ATP [cytosol] + H2O [cytosol] + Maltohexaose [extracellular space] -> ADP [cytosol] + H+ [cytosol] + Maltohexaose [cytosol] + phosphate [cytosol] | several | - | UOC_RS09600 or UOC_RS09595 or UOC_RS09605 | -
Maltotriose transport via ABC system | ATP [cytosol] + H2O [cytosol] + maltotriose [extracellular space] -> ADP [cytosol] + H+ [cytosol] + maltotriose [cytosol] + phosphate [cytosol] | several | 3.6.3 | UOC_RS09605 and unknown gene and UOC_RS09595 and UOC_RS09600 | -
maltose transport via ABC system | ATP [cytosol] + H2O [cytosol] + Maltose [extracellular space] -> ADP [cytosol] + H+ [cytosol] + Maltose [cytosol] + phosphate [cytosol] | several | 3.6.3.19 | (UOC_RS12975 and UOC_RS12970 and UOC_RS12980) or UOC_RS07350 or (UOC_RS09600 and UOC_RS09595 and UOC_RS09605) | -
maltose transport via PEP:Pyr PTS | Maltose [extracellular space] + Phosphoenolpyruvate [cytosol] -> Maltose 6-phosphate [cytosol] + Pyruvate [cytosol] | several | - | (UOC_RS03660 or UOC_RS07445) and unknown gene and (UOC_RS03660 or UOC_RS07445) and UOC_RS06200 | -
L-malate reversible transport via proton symport | H+ [extracellular space] + L-malate [extracellular space] <-> H+ [cytosol] + L-malate [cytosol] | several | - | - | -
mannose transport via ABC transporter | ATP [cytosol] + H2O [cytosol] + D-Mannose [extracellular space] -> ADP [cytosol] + H+ [cytosol] + D-Mannose [cytosol] + phosphate [cytosol] | several | - | - | -
D-mannose transport via PEP:Pyr PTS | D-Mannose [extracellular space] + Phosphoenolpyruvate [cytosol] -> D-Mannose 6-phosphate [cytosol] + Pyruvate [cytosol] | several | - | (UOC_RS16930 or UOC_RS11945 or UOC_RS16085 or UOC_RS03630) or (unknown gene and (UOC_RS03620 or UOC_RS16105 or UOC_RS11960) and (UOC_RS11950 or UOC_RS16925 or UOC_RS03625 or UOC_RS16090) and (UOC_RS16095 or UOC_RS05650 or UOC_RS03620 or UOC_RS03615 or UOC_RS17620 or UOC_RS11955) and UOC_RS06200) | -
L-methionyl-L-alanine transport via ABC system | ATP [cytosol] + H2O [cytosol] + L-methionyl-L-alanine [extracellular space] -> ADP [cytosol] + H+ [cytosol] + L-methionyl-L-alanine [cytosol] + phosphate [cytosol] | several | - | (UOC_RS16425 or UOC_RS07215) or (UOC_RS16415 or UOC_RS07205) or (UOC_RS16430 or UOC_RS07210) or (UOC_RS14660 or UOC_RS10075 or UOC_RS04785 or UOC_RS08060 or UOC_RS16140 or UOC_RS16330 or UOC_RS11425 or UOC_RS06740 or UOC_RS08055 or UOC_RS03815 or UOC_RS16410 or UOC_RS07190) | -
D-methionine transport via ABC system | ATP [cytosol] + H2O [cytosol] + D-Methionine [extracellular space] -> ADP [cytosol] + H+ [cytosol] + D-Methionine [cytosol] + phosphate [cytosol] | several | - | (UOC_RS12575 or UOC_RS13750 or UOC_RS16855) and (UOC_RS12580 or UOC_RS13755) and unknown gene | -
L-methionine S-oxide transport via ABC system | ATP [cytosol] + H2O [cytosol] + L-Methionine Sulfoxide [extracellular space] -> ADP [cytosol] + H+ [cytosol] + L-Methionine Sulfoxide [cytosol] + phosphate [cytosol] | several | - | unknown gene and (UOC_RS12580 or UOC_RS13755) and (UOC_RS12575 or UOC_RS13750 or UOC_RS16855) | -
L-methionine R-oxide transport via ABC system | ATP [cytosol] + H2O [cytosol] + L-methionine-R-sulfoxide [extracellular space] -> ADP [cytosol] + H+ [cytosol] + L-methionine-R-sulfoxide [cytosol] + phosphate [cytosol] | several | - | unknown gene and (UOC_RS12575 or UOC_RS16855 or UOC_RS13750) and (UOC_RS13755 or UOC_RS12580) | -
L-methionine transport via ABC system | ATP [cytosol] + H2O [cytosol] + L-methionine [extracellular space] -> ADP [cytosol] + H+ [cytosol] + L-methionine [cytosol] + phosphate [cytosol] | several | - | 1158677.3.1751_25.peg or 1158677.3.1752_24.peg or 1158677.3.1753_23.peg or 1158677.3.1760_28.peg or 1158677.3.1761_27.peg or 1158677.3.1762_26.peg or 1158677.3.1982_25.peg or 1158677.3.2592_25.peg or 1158677.3.2594_23.peg or 1158677.3.922_23.peg | -
Menaquinone Secretion/ Uptake (Menaquinone 8) | Menaquinone 8 [cytosol] <-> Menaquinone 8 [extracellular space] | several | - | - | -
mannitol transport via PEP:Pyr PTS | D-Mannitol [extracellular space] + Phosphoenolpyruvate [cytosol] -> D-Mannitol 1-phosphate [cytosol] + Pyruvate [cytosol] | several | - | unknown gene and (UOC_RS05420 or UOC_RS05435) and (UOC_RS05410 or UOC_RS05430) and UOC_RS06200 and (UOC_RS05410 or UOC_RS05430) | -
manganese transport via ABC system | ATP [cytosol] + H2O [cytosol] + Mn2+ [extracellular space] -> ADP [cytosol] + H+ [cytosol] + Mn2+ [cytosol] + phosphate [cytosol] | several | 3.6.3.35 | UOC_RS12550 and UOC_RS12555 and UOC_RS12545 and unknown gene | -
manganese transport in via proton symport | H+ [extracellular space] + Mn2+ [extracellular space] -> H+ [cytosol] + Mn2+ [cytosol] | several | - | UOC_RS08040 or UOC_RS11725 | -
Menaquinone 7 secretion | Menaquinone 7 [cytosol] -> Menaquinone 7 [extracellular space] | several | - | - | -
Transport of Thf, Extracellular | 5-Methyltetrahydrofolate [cytosol] -> 5-Methyltetrahydrofolate [extracellular space] | several | - | - | -
Nicotinic acid transport in via ABC transporter | ATP [cytosol] + H2O [cytosol] + Nicotinate [extracellular space] -> ADP [cytosol] + H+ [cytosol] + Nicotinate [cytosol] + phosphate [cytosol] | several | - | 1158677.3.735.peg | -
Sodium Proton Antiporter (H:Na Is 1:1) | H+ [extracellular space] + Sodium [cytosol] <-> H+ [cytosol] + Sodium [extracellular space] | several | - | (UOC_RS05150 or UOC_RS10390) or ((UOC_RS10390 or UOC_RS05150) and unknown gene) | -
Transport of Ammonium ion | Ammonium [extracellular space] <-> Ammonium [cytosol] | several | 3.2.1.18 | - | -
NMN permease | NMN [extracellular space] -> NMN [cytosol] | several | - | 1158677.3.530_8.peg | -
O2 transport in via diffusion | O2 [extracellular space] -> O2 [cytosol] | several | - | - | -
Lead (Pb+2) ABC transporter | ATP [cytosol] + H2O [cytosol] + Lead [cytosol] -> ADP [cytosol] + H+ [cytosol] + Lead [extracellular space] + phosphate [cytosol] | several | - | UOC_RS07040 or UOC_RS05160 or UOC_RS09870 or UOC_RS14180 or UOC_RS06425 | -
phosphate transport via ABC system | ATP [cytosol] + H2O [cytosol] + phosphate [extracellular space] -> ADP [cytosol] + H+ [cytosol] + 2 phosphate [cytosol] | several | 3.6.3.27 | (UOC_RS11255 or UOC_RS11260) and UOC_RS11265 and UOC_RS11270 and (UOC_RS11275 or UOC_RS11000) | -
Transport of Orthophosphate | H+ [extracellular space] + phosphate [extracellular space] <-> H+ [cytosol] + phosphate [cytosol] | several | 3.2.1.18 | UOC_RS13540 | -
Pantothenate transport via ECF transporter | ATP [cytosol] + H2O [cytosol] + (R)-Pantothenate [extracellular space] -> ADP [cytosol] + H+ [cytosol] + phosphate [cytosol] + (R)-Pantothenate [cytosol] | several | - | - | -
Diphosphate export via proton symport | H+ [cytosol] + Diphosphate [cytosol] -> H+ [extracellular space] + Diphosphate [extracellular space] | several | - | UOC_RS13540 | -
L-proline transport via ABC system | ATP [cytosol] + H2O [cytosol] + L-proline [extracellular space] -> ADP [cytosol] + H+ [cytosol] + phosphate [cytosol] + L-proline [cytosol] | several | - | UOC_RS06020 or UOC_RS06025 | -
Putrescine-ABC transport | ATP [cytosol] + H2O [cytosol] + Putrescine [extracellular space] -> ADP [cytosol] + H+ [cytosol] + phosphate [cytosol] + Putrescine [cytosol] | several | 3.6.3.31 | (UOC_RS08910 or UOC_RS14300) and (UOC_RS14295 or UOC_RS08915) and unknown gene and (UOC_RS08925 or UOC_RS14290) and unknown gene and (UOC_RS08920 or UOC_RS14305) and unknown gene | -
Pyridoxamine transport via ECF transporter | ATP [cytosol] + H2O [cytosol] + Pyridoxamine [extracellular space] -> ADP [cytosol] + H+ [cytosol] + phosphate [cytosol] + Pyridoxamine [cytosol] | several | - | - | -
Pyridoxine transport via ECF transporter | ATP [cytosol] + H2O [cytosol] + Pyridoxine [extracellular space] -> ADP [cytosol] + H+ [cytosol] + phosphate [cytosol] + Pyridoxine [cytosol] | several | - | - | -
Pyridoxal transport via ECF transporter | ATP [cytosol] + H2O [cytosol] + Pyridoxal [extracellular space] -> ADP [cytosol] + H+ [cytosol] + phosphate [cytosol] + Pyridoxal [cytosol] | several | - | - | -
Ubiquinone-8 uptake via ABC transporter | ATP [cytosol] + H2O [cytosol] + Ubiquinone-8 [extracellular space] -> ADP [cytosol] + H+ [cytosol] + phosphate [cytosol] + Ubiquinone-8 [cytosol] | several | - | - | -
beta-glucuronidase reaction product export R406 | R406 [cytosol] -> R406 [extracellular space] | several | - | - | -
R788 (Fostamatinib) transport in via proton symport | H+ [extracellular space] + R788 (Fostamatinib) [extracellular space] -> H+ [cytosol] + R788 (Fostamatinib) [cytosol] | several | - | - | -
riboflavin transport in via proton symport | H+ [extracellular space] + Riboflavin [extracellular space] -> H+ [cytosol] + Riboflavin [cytosol] | several | - | UOC_RS10230 | -
Postulated Transport Reaction | Riboflavin [extracellular space] <-> Riboflavin [cytosol] | several | - | 1158677.3.1195.peg | -
Riboflavin Transport (ATP Dependent) | ATP [cytosol] + H2O [cytosol] + Riboflavin [extracellular space] -> ADP [cytosol] + H+ [cytosol] + phosphate [cytosol] + Riboflavin [cytosol] | several | - | 1158677.3.1295.peg | -
salicin transport via PEP:Pyr PTS | Phosphoenolpyruvate [cytosol] + Salicin [extracellular space] -> Pyruvate [cytosol] + Salicin 6-phosphate [cytosol] | several | - | UOC_RS06200 and (UOC_RS10540 or UOC_RS14060 or UOC_RS05030) and (UOC_RS05030 or UOC_RS14060 or UOC_RS10540) and (UOC_RS14060 or UOC_RS05030 or UOC_RS10540) and unknown gene | -
D sorbitol transport via PEPPyr PTS | Phosphoenolpyruvate [cytosol] + D-glucitol [extracellular space] -> Pyruvate [cytosol] + D-Sorbitol 6-phosphate [cytosol] | several | - | UOC_RS03390 and unknown gene and UOC_RS03400 and UOC_RS03395 and UOC_RS06200 | -
L-serine reversible transport via proton symport | H+ [extracellular space] + L-serine [extracellular space] <-> H+ [cytosol] + L-serine [cytosol] | several | - | - | -
sulfate transport in via proton symport | H+ [extracellular space] + sulfate [extracellular space] <-> H+ [cytosol] + sulfate [cytosol] | several | - | UOC_RS15945 or UOC_RS07260 | -
spermidine transport via ABC system | ATP [cytosol] + H2O [cytosol] + Spermidine [extracellular space] -> ADP [cytosol] + H+ [cytosol] + phosphate [cytosol] + Spermidine [cytosol] | several | 3.6.3.31 | unknown gene and (UOC_RS08915 or UOC_RS14295) and (UOC_RS08925 or UOC_RS14290) and (UOC_RS08910 or UOC_RS14300) and (UOC_RS14305 or UOC_RS08920) and unknown genes | -
succinate transport via proton symport | H+ [extracellular space] + Succinate [extracellular space] <-> H+ [cytosol] + Succinate [cytosol] | several | - | - | -
sucrose transport via PEP:Pyr PTS | Phosphoenolpyruvate [cytosol] + Sucrose [extracellular space] -> Pyruvate [cytosol] + Sucrose 6-phosphate [cytosol] | several | 2.7.1.69 | (UOC_RS10510 or UOC_RS13505) and UOC_RS06200 and (UOC_RS13505 or UOC_RS10510) and unknown gene | -
Tetrahydrofolate secretion | 5,6,7,8-Tetrahydrofolate [cytosol] -> 5,6,7,8-Tetrahydrofolate [extracellular space] | several | - | - | -
thiamine transport via ABC system | ATP [cytosol] + H2O [cytosol] + Thiamin [extracellular space] -> ADP [cytosol] + H+ [cytosol] + phosphate [cytosol] + Thiamin [cytosol] | several | - | 1158677.3.2458.peg | -
Thiamine Transport in via Proton Antiport | H+ [cytosol] + Thiamin [extracellular space] <-> H+ [extracellular space] + Thiamin [cytosol] | several | - | UOC_RS17175 | -
L-threonine reversible transport via proton symport | H+ [extracellular space] + L-threonine [extracellular space] <-> H+ [cytosol] + L-threonine [cytosol] | several | - | - | -
Trimethylamine N-oxide transport via proton symport, reversible | H+ [extracellular space] + Trimethylamine N-oxide [extracellular space] <-> H+ [cytosol] + Trimethylamine N-oxide [cytosol] | several | - | - | -
Trimethylamine transport via proton symport, reversible | H+ [extracellular space] + trimethylamine [extracellular space] <-> H+ [cytosol] + trimethylamine [cytosol] | several | - | - | -
trehalose transport via PEP:Pyr PTS | Phosphoenolpyruvate [cytosol] + Trehalose [extracellular space] -> Pyruvate [cytosol] + alpha,alpha-Trehalose 6-phosphate [cytosol] | several | 2.7.1.69 | UOC_RS12930 and unknown gene and UOC_RS12930 and UOC_RS06200 | -
L-tryptophan reversible transport via proton symport | H+ [extracellular space] + L-tryptophan [extracellular space] <-> H+ [cytosol] + L-tryptophan [cytosol] | several | - | - | -
Tyramine transport in via proton symport reversible | H+ [extracellular space] + Tyramine [extracellular space] <-> H+ [cytosol] + Tyramine [cytosol] | several | - | - | -
L-tyrosine reversible transport via proton symport | H+ [extracellular space] + L-tyrosine [extracellular space] <-> H+ [cytosol] + L-tyrosine [cytosol] | several | - | 1158677.3.426.peg | -
uracil transport in via proton symport | H+ [extracellular space] + uracil [extracellular space] -> H+ [cytosol] + uracil [cytosol] | several | - | UOC_RS17175 or UOC_RS11075 | -
L-valine reversible transport via proton symport | H+ [extracellular space] + L-valine [extracellular space] <-> H+ [cytosol] + L-valine [cytosol] | several | - | UOC_RS04505 | -
L-Valine Transport in via Sodium Symport | Sodium [extracellular space] + L-valine [extracellular space] -> Sodium [cytosol] + L-valine [cytosol] | several | - | 1158677.3.240_27.peg | -
xanthine transport in via proton symport | H+ [extracellular space] + Xanthine [extracellular space] -> H+ [cytosol] + Xanthine [cytosol] | several | - | 1158677.3.1864.peg | -
zinc transport via ABC system | ATP [cytosol] + H2O [cytosol] + Zinc [extracellular space] -> ADP [cytosol] + H+ [cytosol] + phosphate [cytosol] + Zinc [cytosol] | several | 3.6.3.5 | (UOC_RS06625 or UOC_RS03790) and UOC_RS03795 and UOC_RS03785 | -
Major Facilitator (Mfs) Tcdb:2.A.18.6.3 | L-glutamate [extracellular space] + Sodium [extracellular space] -> L-glutamate [cytosol] + Sodium [cytosol] | several | - | UOC_RS05320 | -
Major Facilitator(MFS) TCDB:2.A.1.14.6 | Chloride [extracellular space] <-> Chloride [cytosol] | several | - | - | -
7-Aminoclonazepam transport, reversible, hypothetical reaction | 7-Aminoclonazepam [extracellular space] <-> 7-Aminoclonazepam [cytosol] | several | - | - | -
7-Amino Nitrozepam transport, reversible, hypothetical reaction | 7-Amino Nitrozepam [extracellular space] <-> 7-Amino Nitrozepam [cytosol] | several | - | - | -
Chloramphenicol transport, reversible, hypothetical reaction | Chloramphenicol [extracellular space] <-> Chloramphenicol [cytosol] | several | - | - | -
Clonazepam transport, reversible, hypothetical reaction | Clonazepam [extracellular space] <-> Clonazepam [cytosol] | several | - | - | -
Nitrosochloramphenicol transport, reversible, hypothetical reaction | Nitrosochloramphenicol [extracellular space] <-> Nitrosochloramphenicol [cytosol] | several | - | - | -
Nitrazepam transport, reversible, hypothetical reaction | Nitrazepam, Benzalin, Neozepam [extracellular space] <-> Nitrazepam, Benzalin, Neozepam [cytosol] | several | - | - | -
Copper transport via ABC system | ATP [cytosol] + Cu2+ [extracellular space] + H2O [cytosol] -> ADP [cytosol] + Cu2+ [cytosol] + H+ [cytosol] + phosphate [cytosol] | several | 3.6.3.4 | UOC_RS14180 or UOC_RS06425 or UOC_RS05160 or UOC_RS07040 or UOC_RS09870 | -
Copper export via ATPase | ATP [cytosol] + Cu2+ [cytosol] + H2O [cytosol] -> ADP [cytosol] + Cu2+ [extracellular space] + H+ [cytosol] + phosphate [cytosol] | several | 3.6.3, 3.6.3.4 | UOC_RS06425 or UOC_RS14180 or UOC_RS09870 or UOC_RS07040 or UOC_RS05160 | -
potassium transport via uniport reversible (facilitated diffusion) | potassium [extracellular space] <-> potassium [cytosol] | several | - | - | -
potassium proton antiporter irreversible | H+ [extracellular space] + potassium [cytosol] -> H+ [cytosol] + potassium [extracellular space] | several | - | UOC_RS05145 or UOC_RS15330 | -
magnesium transport via ABC system | ATP [cytosol] + H2O [cytosol] + magnesium [extracellular space] -> ADP [cytosol] + H+ [cytosol] + magnesium [cytosol] + phosphate [cytosol] | several | 3.6.3.2 | - | -
magnesium transport in/out via permease (no H+) | magnesium [cytosol] <-> magnesium [extracellular space] | several | - | UOC_RS07605 | -
D-ribose transport out via ABC system | ATP [cytosol] + H2O [cytosol] + D-ribose [cytosol] -> ADP [cytosol] + H+ [cytosol] + phosphate [cytosol] + D-ribose [extracellular space] | several | - | unknown genes and UOC_RS15740 and unknown gene | -
D-ribose transport via ABC system | ATP [cytosol] + H2O [cytosol] + D-ribose [extracellular space] -> ADP [cytosol] + H+ [cytosol] + phosphate [cytosol] + D-ribose [cytosol] | several | 3.6.3.17 | unknown genes and UOC_RS15740) or UOC_RS15735 | -

Subsystem: Transport, extracellular